# Cardiolipin Biosynthesis CL(15:0/15:0/a-15:0/23:0) (SMP0204498)

Organism: Homo sapiens
Category: Metabolite Pathway / Metabolic

## Description
Cardiolipin (CL) is an important component of the inner mitochondrial membrane where it constitutes about 20% of the total lipid composition. It is essential for the optimal function of numerous enzymes that are involved in mitochondrial energy metabolism (Wikipedia). Cardiolipin biosynthesis occurs mainly in the mitochondria, but there also exists an alternative synthesis route for CDP-diacylglycerol that takes place in the endoplasmic reticulum. This second route may supplement this pathway. All membrane-localized enzymes are coloured dark green in the image. First, dihydroxyacetone phosphate (or glycerone phosphate) from glycolysis is used by the cytosolic enzyme glycerol-3-phosphate dehydrogenase [NAD(+)] to synthesize sn-glycerol 3-phosphate. Second, the mitochondrial outer membrane enzyme glycerol-3-phosphate acyltransferase esterifies an acyl-group to the sn-1 position of sn-glycerol 3-phosphate to form 1-acyl-sn-glycerol 3-phosphate (lysophosphatidic acid or LPA). Third, the enzyme 1-acyl-sn-glycerol-3-phosphate acyltransferase converts LPA into phosphatidic acid (PA or 1,2-diacyl-sn-glycerol 3-phosphate) by esterifying an acyl-group to the sn-2 position of the glycerol backbone. PA is then transferred to the inner mitochondrial membrane to continue cardiolipin synthesis. Fourth, magnesium-dependent phosphatidate cytidylyltransferase catalyzes the conversion of PA into CDP-diacylglycerol. Fifth, CDP-diacylglycerol--glycerol-3-phosphate 3-phosphatidyltransferase synthesizes phosphatidylglycerophosphate (PGP). Sixth, phosphatidylglycerophosphatase and protein-tyrosine phosphatase dephosphorylates PGP to form phosphatidylglycerol (PG). Last, cardiolipin synthase catalyzes the synthesis of cardiolipin by transferring a phosphatidyl group from a second CDP-diacylglycerol to PG. It requires a divalent metal cation cofactor.

## Reactions among these elements
1. Dihydroxyacetone phosphate + NADH => Glycerol 3-phosphate + NAD; enzyme: Glycerol-3-phosphate dehydrogenase [NAD(+)], cytoplasmic (GPD1)
2. CDP-DG(15:0/15:0) + Glycerol 3-phosphate => PGP(15:0/15:0) + Cytidine monophosphate; enzyme: CDP-diacylglycerol--glycerol-3-phosphate 3-phosphatidyltransferase, mitochondrial
3. Pentadecanoyl-CoA + Glycerol 3-phosphate => Coenzyme A + LysoPA(15:0/0:0); enzyme: Glycerol-3-phosphate acyltransferase (GPAM), glycerol-3-phosphate acyltransferase
4. LysoPA(15:0/0:0) + Pentadecanoyl-CoA => Coenzyme A + PA(15:0/15:0); enzyme: 1-Acyl-sn-glycerol-3-phosphate acyltransferase epsilon

## Proteins
Glycerol-3-phosphate dehydrogenase [NAD(+)], cytoplasmic (GPD1, P21695); 1-Acyl-sn-glycerol-3-phosphate acyltransferase epsilon (AGPAT5, Q9NUQ2); Phosphatidate cytidylyltransferase 2 (CDS2, O95674); CDP-diacylglycerol--glycerol-3-phosphate 3-phosphatidyltransferase, mitochondrial (PGS1, Q32NB8); Phosphatidylglycerophosphatase and protein-tyrosine phosphatase 1 (PTPMT1, Q8WUK0); Cardiolipin synthase (CRLS1, Q9UJA2); Glycerol-3-phosphate acyltransferase

## Genes in the diagram
GPAM

## Metabolites
CDP-DG(15:0/15:0); Coenzyme A; Cytidine monophosphate; Cytidine triphosphate; Dihydroxyacetone phosphate; Glycerol 3-phosphate; Hydrogen Ion; LysoPA(15:0/0:0); NAD; NADH; PA(15:0/15:0); Pentadecanoyl-CoA; PG(16:0/16:0); PGP(15:0/15:0); Phosphate; Pyrophosphate; Water

## References
PMID 16678169, PMID 21173190, PMID 22409430, PMID 16460752, PMID 24549054, PMID 7772607, PMID 14702039, PMID 17974005